One subsystem of KBase model GCF_000612485.1, a genome-scale metabolic model of Bordetella holmesii ATCC 51541: 9 reactions and 13 genes.
The model file names no subsystems; reactions are grouped by the subsystem or pathway that their identifiers have in BiGG, VMH, KEGG or MetaCyc, so a group may be only a fragment of its pathway.

- NAD + L-Malate <-> NADH + Oxaloacetate + H+ in the cytosol. (S)-malate:NAD+ oxidoreductase (EC 1.1.1.299, 1.1.1.37), encoded by D560_RS17610 and D560_RS08130 and D560_RS10785.
- H2O + Acetyl-CoA + Oxaloacetate -> CoA + H+ + Citrate in the cytosol. acetyl-CoA:oxaloacetate C-acetyltransferase (thioester-hydrolysing) (EC 2.3.3.1, 2.3.3.16, 2.3.3.3), encoded by D560_RS10820.
- Citrate <-> H2O + cis-Aconitate in the cytosol. citrate hydro-lyase (cis-aconitate-forming) (EC 4.2.1.3, 4.2.1.4), encoded by D560_RS03610 or D560_RS01195.
- Isocitrate <-> H2O + cis-Aconitate in the cytosol. isocitrate hydro-lyase (cis-aconitate-forming) (EC 4.2.1.3), encoded by D560_RS03610 or D560_RS01195.
- ATP + CoA + Succinate <-> ADP + Phosphate + Succinyl-CoA in the cytosol. Succinate:CoA ligase (ADP-forming) (EC 6.2.1.5), encoded by D560_RS14300 and D560_RS14295.
- Succinyl-CoA + Dihydrolipoamide <-> CoA + S-Succinyldihydrolipoamide in the cytosol. succinyl-CoA:enzyme N6-(dihydrolipoyl)lysine S-succinyltransferase (EC 2.3.1.61), encoded by D560_RS10905.
- L-Malate <-> H2O + Fumarate in the cytosol. (S)-malate hydro-lyase (fumarate-forming) (EC 4.2.1.2), encoded by D560_RS04600 or D560_RS04510.
- NADP + Isocitrate <-> NADPH + H+ + Oxalosuccinate in the cytosol. Isocitrate:NADP+ oxidoreductase (decarboxylating) (EC 1.1.1.42), encoded by D560_RS16035 and D560_RS00990.
- H+ + Oxalosuccinate -> CO2 + 2-Oxoglutarate in the cytosol. oxalosuccinate carboxy-lyase (2-oxoglutarate-forming) (EC 1.1.1.42, 4.1.1.-), encoded by D560_RS16035 and D560_RS00990.

Subsystem: Citrate cycle (TCA cycle)